A KEGG organism pathway
Organism: Enterococcus faecalis Symbioflor 1 (Prokaryotes > Bacteria > Bacilli > Enterococcus)
Genes are placed on KEGG's reference pathway by orthology. The organism may not use every step.

Genes:
  secA (EFS1_1574): protein translocase subunit secA [K03070; EC 7.4.2.8]
  secE (EFS1_2194): preprotein translocase subunit SecE [K03073]
  secG (EFS1_2093): preprotein translocase subunit SecG [K03075]
  secY (EFS1_0169): preprotein translocase subunit SecY [K03076]
  EFS1_0680: signal peptidase I [K03100; EC 3.4.21.89]
  EFS1_0939: signal peptidase I [K03100; EC 3.4.21.89]
  sipS-3 (EFS1_1435): signal peptidase I S [K03100; EC 3.4.21.89]
  sipS-2 (EFS1_2506): signal peptidase I [K03100; EC 3.4.21.89]
  EFS1_1478: lipoprotein signal peptidase domain protein [K03101; EC 3.4.23.36]
  ffh (EFS1_1455): signal recognition particle protein [K03106; EC 3.6.5.4]
  ftsY (EFS1_2525): fused signal recognition particle receptor [K03110]
  EFS1_0723: preprotein translocase subunit YajC [K03210]

This pathway is Protein export - Enterococcus faecalis Symbioflor 1.
KEGG pathway efs03060
Class: Genetic Information Processing > Folding, sorting and degradation

The protein export is the active transport of proteins from the cytoplasm to the exterior of the cell, or to the periplasmic compartment in Gram-negative bacteria. The sec dependent pathway is the general protein export system that transports newly synthesized proteins into or across the cell membrane. The translocation channel is formed from a conserved trimeric membrane protein complex, called the Sec61/SecY complex. The twin-arginine translocation (Tat) pathway is another protein transport system that transports folded proteins in bacteria, archaea, and chloroplasts. Many Tat systems comprise three functionally different membrane proteins, TatA, TatB, and TatC, but TatA and TatE seem to have overlapping functions, with TatA having by far the more important role.
